Isoleucine degradation in Sinorhizobium meliloti 1021
Subsystem of Sinorhizobium_meliloti_1021_SEED_model (yw595/SEED), a genome-scale metabolic model of Sinorhizobium meliloti 1021. It holds 9 reactions and 17 genes.

- 2-Oxoglutarate + L-Isoleucine ⇌ L-Glutamate + 3MOP in the cytosol. L-Isoleucine:2-oxoglutarate aminotransferase (EC 2.6.1.42), encoded by (peg.1515) or (peg.2265).
- TPP + H+ + 3MOP → CO2 + 2-Methyl-1-hydroxybutyl-TPP in the cytosol. rxn07434 (EC 1.2.4.4), encoded by (peg.4226 and peg.4227) or (peg.4658).
- Lipoamide + 2-Methyl-1-hydroxybutyl-TPP ⇌ TPP + S-(2-Methylbutanoyl)-dihydrolipoamide-E in the cytosol. rxn07435 (EC 1.2.4.4), encoded by (peg.4226 and peg.4227) or (peg.4658).
- Dihydrolipoamide + 2-Methylbutyryl-CoA ⇌ CoA + S-(2-Methylbutanoyl)-dihydrolipoamide-E in the cytosol. (S)-2-methylbutanoyl-CoA:enzyme N6-(dihydrolipoyl)lysine (EC 2.3.1.168), encoded by (peg.4228) or (peg.4657).
- NAD + 2-methyl-3-hydroxy-butyryl-CoA ⇌ NADH + H+ + 2-Methylacetoacetyl-CoA in the cytosol. (2S,3S)-3-hydroxy-2-methylbutanoyl-CoA:NAD+ oxidoreductase (EC 1.1.1.35), encoded by peg.3939.
- Acetyl-CoA + Propionyl-CoA ⇌ CoA + 2-Methylacetoacetyl-CoA in the cytosol. Propanoyl-CoA:acetyl-CoA C-acyltransferase (EC 2.3.1.16), encoded by (peg.1827) or (peg.2180) or (peg.4556).
- 2-methyl-3-hydroxy-butyryl-CoA ⇌ H2O + Tiglyl-CoA in the cytosol. (2S,3S)-3-Hydroxy-2-methylbutanoyl-CoA hydro-liase (EC 4.2.1.17), encoded by (peg.1826) or (peg.2170) or (peg.3575).
- FAD + 2-Methylbutyryl-CoA ⇌ FADH2 + Tiglyl-CoA in the cytosol. (S)-2-methylbutanoyl-CoA:acceptor 2,3-oxidoreductase (EC 1.3.99.3), encoded by peg.6080.
- O2 + 2 2-Methylbutyryl-CoA → 2 H2O + 2 Tiglyl-CoA in the cytosol. (S)-2-methylbutanoyl-CoA:oxygen 2,3-oxidoreductase (EC 1.3.99.2), encoded by (peg.3545) or (peg.766).